One carbon pool by folate in Pseudomonas aeruginosa
Subsystem of Pseudomonas_aeruginosa_H47921_SEED_model (liaochen1988/Source_code_for_Pseudomonas_Metabolomics_Paper), a genome-scale metabolic model of Pseudomonas aeruginosa. It holds 10 reactions and 7 genes.
The model file names no subsystems; reactions are grouped by the subsystem or pathway that their identifiers have in BiGG, VMH, KEGG or MetaCyc, so a group may be only a fragment of its pathway.

- NADP + 5-Methyltetrahydrofolate <=> NADPH + H+ + 5-10-Methylenetetrahydrofolate in the cytosol_0. 5-methyltetrahydrofolate:NADP+ oxidoreductase (EC 1.5.1.20), encoded by fig|287.6621.peg.527.
- NADP + 5-10-Methylenetetrahydrofolate <=> NADPH + 5-10-Methenyltetrahydrofolate in the cytosol_0. 5,10-methylenetetrahydrofolate:NADP+ oxidoreductase (EC 1.5.1.5), encoded by fig|287.6621.peg.3777 and fig|287.6621.peg.3777.
- H2O + 5-10-Methenyltetrahydrofolate <=> H+ + 10-Formyltetrahydrofolate in the cytosol_0. 5,10-Methenyltetrahydrofolate 5-hydrolase(decyclizing) (EC 3.5.4.9), encoded by fig|287.6621.peg.3777 and fig|287.6621.peg.3777.
- 2 H+ + Tetrahydrofolate + N-Formyl-GAR <=> H2O + 5-10-Methenyltetrahydrofolate + GAR in the cytosol_0. rxn03005 (EC 2.1.2.2), encoded by fig|287.6621.peg.4748.
- H2O + 5-10-Methenyltetrahydrofolate <=> H+ + 5-Formyltetrahydrofolate in the cytosol_0. S Aminomethyldihydrolipoylprotein 6S tetrahydrofolate aminomethyltransferase ammonia forming (EC 2.1.2.10), encoded by fig|287.6621.peg.4748.
- L-Glutamate + 5-Formyltetrahydrofolate <=> H+ + Tetrahydrofolate + N-Formyl-L-glutamate in the cytosol_0. 5-Formyltetrahydrofolate:L-glutamate N-formiminotransferase (EC 2.1.2.5), encoded by fig|287.6621.peg.18.
- NADP + Tetrahydrofolate <=> NADPH + H+ + Dihydrofolate in the cytosol_0. 5,6,7,8-Tetrahydrofolate:NADP+ oxidoreductase (EC 1.5.1.3), encoded by fig|287.6621.peg.1691 or fig|287.6621.peg.443.
- NADP + Dihydrofolate <=> NADPH + H+ + Folate in the cytosol_0. Dihydrofolate:NADP+ oxidoreductase (EC 1.5.1.3), encoded by fig|287.6621.peg.1691 or fig|287.6621.peg.443.
- ATP + 5-Formyltetrahydrofolate => ADP + Phosphate + 5-10-Methenyltetrahydrofolate in the cytosol_0. 5-Formyltetrahydrofolate cyclo-ligase (ADP-forming) (EC 6.3.3.2), encoded by fig|287.6621.peg.6081.
- NAD + 5-Methyltetrahydrofolate <=> NADH + H+ + 5-10-Methylenetetrahydrofolate in the cytosol_0. 5-methyltetrahydrofolate:NAD+ oxidoreductase (EC 1.5.1.20), encoded by fig|287.6621.peg.527.

Genes: fig|287.6621.peg.527, fig|287.6621.peg.3777, fig|287.6621.peg.18, fig|287.6621.peg.6081, fig|287.6621.peg.4748, fig|287.6621.peg.1691, fig|287.6621.peg.443